One subsystem of AGORA2 Pseudomonas putida DOT T1E, a genome-scale metabolic model of Pseudomonas putida DOT T1E, version 2.01: 21 reactions and 44 genes.
Reactions are grouped by the subsystem they have in other AGORA2 strains.

1. 3-deoxy-D-arabino-heptulosonate 7-phosphate synthetase, EC 4.1.2.15
   D-Erythrose 4-phosphate + H2O + Phosphoenolpyruvate → 2-Dehydro-3-deoxy-D-arabino-heptonate 7-phosphate + phosphate  (cytoplasm)
   Genes: unknown gene and T1E_RS02575 and (T1E_RS27405 or T1E_RS12435)

2. 3-dehydroquinate synthase, EC 4.2.3.4
   2-Dehydro-3-deoxy-D-arabino-heptonate 7-phosphate → 3-Dehydroquinate + phosphate  (cytoplasm)
   Genes: T1E_RS01065

3. 3-dehydroquinate dehydratase, irreversible, EC 4.2.1.10
   3-Dehydroquinate → 3-Dehydroshikimate + H2O  (cytoplasm)
   Genes: T1E_RS26990 or T1E_RS18935 or T1E_RS19715

4. shikimate dehydrogenase, EC 1.1.1.25
   3-Dehydroshikimate + H+ + NADPH ⇌ NADP+ + Shikimate  (cytoplasm)
   Genes: T1E_RS01955 or T1E_RS04670 or T1E_RS19710 or T1E_RS26995 or T1E_RS19890

5. shikimate kinase, EC 2.7.1.71
   ATP + Shikimate → ADP + H+ + Shikimate 5-phosphate  (cytoplasm)
   Genes: 1196325.3.211_1.peg

6. 3-phosphoshikimate 1-carboxyvinyltransferase, EC 2.5.1.19
   Phosphoenolpyruvate + Shikimate 5-phosphate ⇌ 5-O-(1-Carboxyvinyl)-3-phosphoshikimate + phosphate  (cytoplasm)
   Genes: 1196325.3.2984_23.peg

7. chorismate synthase, EC 4.2.3.5
   5-O-(1-Carboxyvinyl)-3-phosphoshikimate → chorismate + phosphate  (cytoplasm)
   Genes: 1196325.3.1598.peg

8. chorismate mutase, EC 5.4.99.5
   chorismate → Prephenate  (cytoplasm)
   Genes: 1196325.3.2983_10_13.peg

9. L-arogenate:2-oxoglutarate aminotransferase, EC 2.6.1.57
   L-Arogenate + Oxaloacetate ⇌ L-aspartate + Prephenate  (cytoplasm)
   Genes: 1196325.3.146_21.peg or 1196325.3.1486_21.peg or 1196325.3.1722_21.peg or 1196325.3.1838_21.peg or 1196325.3.2266_16.peg or 1196325.3.2773_21.peg or 1196325.3.29_21.peg or 1196325.3.3454_21.peg or 1196325.3.3800_21.peg or 1196325.3.3927_21.peg or 1196325.3.396_21.peg or 1196325.3.4138_21.peg or 1196325.3.441_21.peg or 1196325.3.4816_21.peg or 1196325.3.4974_16.peg or 1196325.3.4999_20.peg

10. prephenate dehydratase, EC 4.2.1.51
   H+ + Prephenate → CO2 + H2O + keto-phenylpyruvate  (cytoplasm)
   Genes: 1196325.3.2983_10_13.peg

11. Phenylalanine Transaminase, EC 2.6.1.1, 2.6.1.42, 2.6.1.5, 2.6.1.57, 2.6.1.58, 2.6.1.9
   2-Oxoglutarate + L-phenylalanine ⇌ L-glutamate + keto-phenylpyruvate  (cytoplasm)
   Genes: 1196325.3.146_21.peg or 1196325.3.1486_21.peg or 1196325.3.1722_21.peg or 1196325.3.1838_21.peg or 1196325.3.2266_16.peg or 1196325.3.2773_21.peg or 1196325.3.29_21.peg or 1196325.3.3454_21.peg or 1196325.3.3800_21.peg or 1196325.3.3927_21.peg or 1196325.3.396_21.peg or 1196325.3.4138_21.peg or 1196325.3.441_21.peg or 1196325.3.4816_21.peg or 1196325.3.4974_16.peg or 1196325.3.4999_20.peg

12. Phenylpyruvate:Oxygen Oxidoreductase (Hydroxylating, Decarboxylating), EC 1.13.11.27
   O2 + keto-phenylpyruvate → 2-Hydroxyphenylacetate + CO2  (cytoplasm)
   Genes: T1E_RS17100 or T1E_RS00625

13. 2,3-dihydroxycinnamate dehydrogenase, EC 1.3.1.87
   cis-3-(3-carboxyethenyl)-3,5-cyclohexadiene-1,2-diol + NAD+ → 2,3-dihydroxicinnamic acid + H+ + NADH  (cytoplasm)
   Genes: T1E_RS21685

14. 2,3-dihydroxyphenylpropionate dehydrogenase, EC 1.3.1.87
   cis-3-(3-carboxyethyl)-3,5-cyclohexadiene-1,2-diol + NAD+ → 3-(2,3-Dihydroxyphenyl)propanoate + H+ + NADH  (cytoplasm)
   Genes: T1E_RS21685

15. 2-oxopent-4-enoate hydratase, EC 4.2.1.80
   H2O + 2-Oxopent-4-enoate → 4-Hydroxy-2-oxopentanoate  (cytoplasm)
   Genes: T1E_RS21615 or T1E_RS13505 or T1E_RS21695

16. 4-hydroxy-2-oxopentanoate aldolase, EC 4.1.3.39
   4-Hydroxy-2-oxopentanoate → Acetaldehyde + Pyruvate  (cytoplasm)
   Genes: T1E_RS21705 or T1E_RS21625

17. Phenylacetate Coenzyme A Ligase, EC 6.2.1.30
   ATP + CoA + phenylacetate → AMP + phenylacetyl-CoA(4-) + Diphosphate  (cytoplasm)
   Genes: T1E_RS28590

18. L-Phenylalanine,tetrahydrobiopterin:oxygen oxidoreductase, EC 1.14.16.1
   O2 + L-phenylalanine + 5,6,7,8-tetrahydrobiopterin → 6,7-dihydrobiopterin + H2O + L-tyrosine  (cytoplasm)
   Genes: T1E_RS20600

19. L-Phenylalanine, Tetrahydrobiopterin:Oxygen Oxidoreductase (4-Hydroxylating)
   O2 + L-phenylalanine + 5,6,7,8-tetrahydrobiopterin → 4a-hydroxytetrahydrobiopterin + L-tyrosine  (cytoplasm)
   Genes: T1E_RS20600

20. L-Phenylalanine Carboxy-Lyase, EC 4.1.1.28, 4.1.1.53
   H+ + L-phenylalanine → CO2 + 2-phenylethanamine  (cytoplasm)
   Genes: T1E_RS17110

21. Quinate:pyrroloquinoline-quinone 5-oxidoreductase, EC 1.1.99.25
   Pyrroloquinoline-quinone + Quinate → 3-Dehydroquinate + Reduced pyrroloquinoline-quinone  (cytoplasm)
   Genes: T1E_RS11730

Genes: 1196325.3.2983_10_13.peg, 1196325.3.1598.peg, T1E_RS02575, T1E_RS27405, T1E_RS12435, T1E_RS21685, T1E_RS01065, T1E_RS26990, T1E_RS18935, T1E_RS19715, T1E_RS21705, T1E_RS21625, 1196325.3.146_21.peg, 1196325.3.1486_21.peg, 1196325.3.1722_21.peg, 1196325.3.1838_21.peg, 1196325.3.2266_16.peg, 1196325.3.2773_21.peg, 1196325.3.29_21.peg, 1196325.3.3454_21.peg, 1196325.3.3800_21.peg, 1196325.3.3927_21.peg, 1196325.3.396_21.peg, 1196325.3.4138_21.peg, 1196325.3.441_21.peg, 1196325.3.4816_21.peg, 1196325.3.4974_16.peg, 1196325.3.4999_20.peg, T1E_RS21615, T1E_RS13505, T1E_RS21695, T1E_RS28590, T1E_RS20600, T1E_RS17110, T1E_RS17100, T1E_RS00625, 1196325.3.2984_23.peg, T1E_RS11730, T1E_RS01955, T1E_RS04670, T1E_RS19710, T1E_RS26995, T1E_RS19890, 1196325.3.211_1.peg

Subsystem: Phenylalanine metabolism